Tyrosine, Tryptophan, and Phenylalanine Metabolism in an organism or community that the file does not name
Subsystem of D_formicigenerans (behzadk/ParaGEM), a genome-scale metabolic model of an organism or community that the file does not name. It holds 21 reactions and 16 genes.
The model file names no subsystems; reactions are grouped by the subsystem or pathway that their identifiers have in BiGG, VMH, KEGG or MetaCyc, so a group may be only a fragment of its pathway.

reaction | equation | compartment | EC | gene rule | PMID
DDPA: 3-deoxy-D-arabino-heptulosonate 7-phosphate synthetase | D-Erythrose 4-phosphate + H2O + Phosphoenolpyruvate → 2-Dehydro-3-deoxy-D-arabino-heptonate 7-phosphate + Phosphate | cytosol | 2.5.1.54 | EDR45847_1 or EDR47517_1 | -
DHQS: 3-dehydroquinate synthase | 2-Dehydro-3-deoxy-D-arabino-heptonate 7-phosphate → 3-Dehydroquinate + Phosphate | cytosol | 4.2.3.4 | EDR47516_1 or EDR47815_1 | -
DHQTi: 3-dehydroquinate dehydratase, irreversible | 3-Dehydroquinate → 3-Dehydroshikimate + H2O | cytosol | 4.2.1.10 | EDR46522_1 | -
SHK3Dr: Shikimate dehydrogenase | 3-Dehydroshikimate + H+ + NADPH ⇌ NADP+ + Shikimate | cytosol | 1.1.1.282 | EDR48015_1 | -
SHKK: Shikimate kinase | ATP + Shikimate → ADP + H+ + Shikimate 5-phosphate | cytosol | 2.7.1.71 | EDR47548_1 or EDR47815_1 | -
PSCVT: 3-phosphoshikimate 1-carboxyvinyltransferase | Phosphoenolpyruvate + Shikimate 5-phosphate ⇌ 5-O-(1-Carboxyvinyl)-3-phosphoshikimate + Phosphate | cytosol | 2.5.1.19 | EDR45692_1 | -
CHORS: Chorismate synthase | 5-O-(1-Carboxyvinyl)-3-phosphoshikimate → Chorismate + Phosphate | cytosol | 4.2.3.5 | EDR47955_1 | -
CHORM: Chorismate mutase | Chorismate → Prephenate | cytosol | 5.4.99.5 | EDR47517_1 or EDR47931_1 | -
PPND: Prephenate dehydrogenase | NAD+ + Prephenate → 3-(4-Hydroxyphenyl)pyruvate + CO2 + NADH | cytosol | 1.3.1.12 | EDR45691_1 | -
IOR3b: Indolepyruvate ferredoxin oxidoreductase (hydroxyphenylpyvurate) | 3-(4-Hydroxyphenyl)pyruvate + CoA + Ferredoxin (oxidized form 4:2) ⇌ CO2 + H+ + 4 Hydroxyphenylacetyl CoA C29H42N7O18P3S + Ferredoxin (reduced form 4:2) | cytosol | - | EDR45577_1 and EDR45578_1 | -
IOR2b: Indolepyruvate ferredoxin oxidoreductase (phenylpyvurate) | CoA + Phenylpyruvate + Ferredoxin (oxidized form 4:2) ⇌ CO2 + H+ + Phenylacetyl-CoA + Ferredoxin (reduced form 4:2) | cytosol | - | EDR45577_1 and EDR45578_1 | -
IORb: Indolepyruvate ferredoxin oxidoreductase | CoA + Indolepyruvate + Ferredoxin (oxidized form 4:2) ⇌ CO2 + H+ + Ferredoxin (reduced form 4:2) + S-2-(indol-3-yl)acetyl-CoA | cytosol | - | EDR45577_1 and EDR45578_1 | -
TYRTA: Tyrosine transaminase | 2-Oxoglutarate + L-Tyrosine ⇌ 3-(4-Hydroxyphenyl)pyruvate + L-Glutamate | cytosol | 2.6.1.1, 2.6.1.5, 2.6.1.57 | EDR45850_1 or EDR45926_1 or EDR47526_1 | -
PHETA1: Phenylalanine transaminase | 2-Oxoglutarate + L-Phenylalanine ⇌ L-Glutamate + Phenylpyruvate | cytosol | 2.6.1.9 | EDR45850_1 or EDR45926_1 or EDR47526_1 | -
PPNDH: Prephenate dehydratase | H+ + Prephenate → CO2 + H2O + Phenylpyruvate | cytosol | 4.2.1.91 | EDR47931_1 | -
ANS: Anthranilate synthase | Chorismate + L-Glutamine → Anthranilate + L-Glutamate + H+ + Pyruvate | cytosol | 4.1.3.27 | - | -
ANPRT: Anthranilate phosphoribosyltransferase | Anthranilate + 5-Phospho-alpha-D-ribose 1-diphosphate → Diphosphate + N-(5-Phospho-D-ribosyl)anthranilate | cytosol | 2.4.2.18 | - | -
PRAIi: Phosphoribosylanthranilate isomerase (irreversible) | N-(5-Phospho-D-ribosyl)anthranilate → 1-(2-Carboxyphenylamino)-1-deoxy-D-ribulose 5-phosphate | cytosol | 5.3.1.24 | - | -
IGPS: Indole-3-glycerol-phosphate synthase | 1-(2-Carboxyphenylamino)-1-deoxy-D-ribulose 5-phosphate + H+ → C'-(3-Indolyl)-glycerol 3-phosphate + CO2 + H2O | cytosol | 4.1.1.48 | - | -
TRPS1: Tryptophan synthase (indoleglycerol phosphate) | C'-(3-Indolyl)-glycerol 3-phosphate + L-Serine → Glyceraldehyde 3-phosphate + H2O + L-Tryptophan | cytosol | 4.2.1.20 | - | -
INDPYRD: Indole 3 pyruvate decarboxylase | H+ + Indolepyruvate ⇌ CO2 + Indole 3 acetaldehyde | cytosol | 4.1.1.74 | - | -